BiGGr 562_46749: genome-scale metabolic model of Escherichia coli (genome 562.46749)
A strain model in the BiGGr repository.

The model has 2731 reactions, 1938 metabolites and 1472 genes. Metabolites by compartment: cytosol 1129, periplasm 467, extracellular space 342.
The model file names no subsystems; reactions are grouped by the subsystem or pathway that their identifiers have in BiGG, VMH, KEGG or MetaCyc, so a group may be only a fragment of its pathway.

Subsystems (reactions, genes):
- Reactions with no subsystem: 578, 253
- Exchange and demand reactions: 337, 0
- Transport, Inner Membrane: 301, 265
- Transport, Outer Membrane Porin: 268, 9
- Alternate Carbon Metabolism: 208, 178
- Cofactor and Prosthetic Group Biosynthesis: 145, 133
- Transport: 132, 101
- Nucleotide Salvage Pathway: 128, 84
- Inorganic Ion Transport and Metabolism: 68, 68
- Cell Envelope Biosynthesis: 54, 37
- Oxidative Phosphorylation: 49, 96
- Glycerophospholipid metabolism: 39, 11
- Transport, Outer Membrane: 39, 21
- Arginine and proline metabolism: 38, 39
- Membrane Lipid Metabolism: 29, 9
- Purine and Pyrimidine Biosynthesis: 26, 21
- Tyrosine, Tryptophan, and Phenylalanine Metabolism: 24, 24
- Lipopolysaccharide Biosynthesis / Recycling: 22, 23
- Threonine and Lysine Metabolism: 19, 25
- Glycolysis / Gluconeogenesis: 18, 32
- Glycine and Serine Metabolism: 18, 20
- Valine, leucine, and isoleucine metabolism: 16, 16
- Nitrogen metabolism: 14, 12
- Methionine Metabolism: 14, 10
- Citric Acid Cycle: 12, 21
- Cysteine Metabolism: 12, 20
- Pentose phosphate pathway: 12, 13
- Nucleotide Metabolism: 9, 9
- Pyruvate metabolism: 9, 34
- Methylglyoxal Metabolism: 9, 12
- Alanine and Aspartate Metabolism: 8, 12
- Histidine metabolism: 8, 9
- Metabolite Repair: 8, 2
- Anaplerotic Reactions: 7, 9
- Folate Metabolism: 7, 8
- Cofactor and Prosthetic Group Metabolism: 5, 9
- Glyoxylate Metabolism: 5, 4
- Murein Recycling: 5, 5
- Glutamate metabolism: 4, 6
- Purine metabolism: 3, 2
- Amino Acid Metabolism: 2, 2
- Carbohydrates and related molecules: 2, 3
- Alternate Carbon: 2, 1
- Inorganic polyphosphates metabolism: 1, 3
- Vitamins & Cofactor Biosynthesis: 1, 1
- Nicotinate and nicotinamide metabolism: 1, 2
- Cell Wall/Membrane/Envelope Metabolism: 1, 1
- Folate biosynthesis: 1, 1
- Nucleotides and nucleic acids: 1, 0
- Carbohydrate Metabolism: 1, 1
- Pyrimidine metabolism: 1, 2
- Glycine, serine and threonine metabolism: 1, 1
- Alternate Carbon and Nitrogen source, Amines and Polyamines Metabolism: 1, 1
- Galactose metabolism: 1, 1
- Amino acids and related molecules: 1, 1
- ROS Detoxification: 1, 2
- Other Amino Acid Metabolism: 1, 1
- Biomass and maintenance functions: 1, 0
- Glutathione metabolism: 1, 1
- Vitamin B6 metabolism: 1, 1
- Benzoate degradation: 1, 1

Biomass reaction Biomass reaction: 0.000223 (6R)-10-formyltetrahydrofolate(2-) [cytosol] + 2.6e-05 di-mu-sulfido-diiron(2+) [cytosol] + 0.000223 3-(all-trans-octaprenyl)benzene-1,2-diol [cytosol] + 0.00026 tetra-mu3-sulfido-tetrairon(2+) [cytosol] + 0.513689 L-alanine [cytosol] + 0.000223 (S)-S-adenosyl-L-methionine [cytosol] + 0.295792 L-argininium(1+) [cytosol] + 0.241055 L-asparagine [cytosol] + 0.241055 L-aspartate(1-) [cytosol] + 75.5522 ATP(4-) [cytosol] + 2e-06 biotinate [cytosol] + 0.005205 calcium(2+) [cytosol] + 0.005205 chloride [cytosol] + 0.000576 coenzyme A(4-) [cytosol] + 2.5e-05 cobalt(2+) [cytosol] + 0.133508 CTP(4-) [cytosol] + 0.000709 copper(2+) [cytosol] + 0.09158 L-cysteine zwitterion [cytosol] + 0.026166 dATP(4-) [cytosol] + 0.027017 dCTP(4-) [cytosol] + 0.027017 dGTP(4-) [cytosol] + 0.026166 dTTP(4-) [cytosol] + 0.000223 Flavin adenine dinucleotide oxidized [cytosol] + 0.006715 iron(2+) [cytosol] + 0.007808 iron(3+) [cytosol] + 0.26316 L-glutamine [cytosol] + 0.26316 L-glutamate(1-) [cytosol] + 0.612638 glycine [cytosol] + 0.215096 GTP(4-) [cytosol] + 70.0288 water [cytosol] + 0.094738 L-histidine zwitterion [cytosol] + 0.290529 L-isoleucine zwitterion [cytosol] + 0.195193 potassium(1+) [cytosol] + 0.019456 (KDO)2-lipid IVA(6-) [extracellular space] + 0.450531 L-leucine zwitterion [cytosol] + 0.343161 L-lysinium(1+) [cytosol] + 0.153686 L-methionine [cytosol] + 0.008675 magnesium(2+) [cytosol] + 0.000223 (6R)-5,10-methylenetetrahydrofolate(2-) [cytosol] + 0.000691 manganese(2+) [cytosol] + 7e-06 molybdate [cytosol] + 0.013894 Two disacharide linked murein units, pentapeptide crosslinked tetrapeptide (A2pm->D-ala) (middle of chain) [periplasm] + 0.001831 NAD(1-) [cytosol] + 0.000447 NADP(3-) [cytosol] + 0.013013 ammonium [cytosol] + 0.000323 nickel(2+) [cytosol] + 0.063814 1,2-dihexadecanoyl-sn-glycero-3-phosphoethanolamine zwitterion [periplasm] + 0.075214 Phosphatidylethanolamine (dihexadec-9enoyl, n-C16:1) [periplasm] + 0.185265 L-phenylalanine zwitterion [cytosol] + 0.000223 ferroheme b(2-) [cytosol] + 0.221055 L-proline [cytosol] + 0.000223 pyridoxal 5'-phosphate(2-) [cytosol] + 0.000223 riboflavin [cytosol] + 0.215792 L-serine [cytosol] + 0.000223 siroheme(8-) [cytosol] + 0.004338 sulfate [cytosol] + 9.8e-05 succinyl-CoA(5-) [cytosol] + 0.000223 (6S)-5,6,7,8-tetrahydrofolate(2-) [cytosol] + 0.000223 thiamine(1+) diphosphate(3-) [cytosol] + 0.253687 L-threonine zwitterion [cytosol] + 0.056843 L-tryptophan zwitterion [cytosol] + 0.137896 L-tyrosine [cytosol] + 5.5e-05 ditrans,polycis-undecaprenyl diphosphate(3-) [cytosol] + 0.144104 UTP(4-) [cytosol] + 0.423162 L-valine zwitterion [cytosol] + 0.000341 zinc(2+) [cytosol] => 75.3772 ADP(3-) [cytosol] + 75.3772 hydron [cytosol] + 75.3732 hydrogenphosphate [cytosol] + 0.773903 diphosphate(3-) [cytosol]

Biomass reaction Biomass reaction: 0.000223 (6R)-10-formyltetrahydrofolate(2-) [cytosol] + 0.000223 2-demethylmenaquinol-8 [cytosol] + 2.5e-05 di-mu-sulfido-diiron(2+) [cytosol] + 0.000248 tetra-mu3-sulfido-tetrairon(2+) [cytosol] + 0.000223 5-Methyltetrahydrofolate [cytosol] + 0.000279 acetyl-CoA(4-) [cytosol] + 0.000223 cobamamide [cytosol] + 0.499149 L-alanine [cytosol] + 0.000223 (S)-S-adenosyl-L-methionine [cytosol] + 0.28742 L-argininium(1+) [cytosol] + 0.234232 L-asparagine [cytosol] + 0.234232 L-aspartate(1-) [cytosol] + 75.5522 ATP(4-) [cytosol] + 2e-06 biotinate [cytosol] + 0.004952 calcium(2+) [cytosol] + 0.000223 chorismate(2-) [cytosol] + 0.004952 chloride [cytosol] + 0.002944 Cardiolipin (tetrahexadecanoyl, n-C16:0) [periplasm] + 0.00229 Cardiolipin (tetrahexadec-9-enoyl, n-C16:1) [periplasm] + 0.00118 Cardiolipin (tetraoctadec-11-enoyl, n-C18:1) [periplasm] + 0.000168 coenzyme A(4-) [cytosol] + 2.4e-05 cobalt(2+) [cytosol] + 0.008151 Core oligosaccharide lipid A [extracellular space] + 0.129799 CTP(4-) [cytosol] + 0.000674 copper(2+) [cytosol] + 0.088988 L-cysteine zwitterion [cytosol] + 0.024805 dATP(4-) [cytosol] + 0.025612 dCTP(4-) [cytosol] + 0.025612 dGTP(4-) [cytosol] + 0.024805 dTTP(4-) [cytosol] + 0.000223 enterobactin [cytosol] + 0.000223 Flavin adenine dinucleotide oxidized [cytosol] + 0.006388 iron(2+) [cytosol] + 0.007428 iron(3+) [cytosol] + 0.255712 L-glutamine [cytosol] + 0.255712 L-glutamate(1-) [cytosol] + 0.595297 glycine [cytosol] + 0.154187 Glycogen [cytosol] + 0.000223 glutathionate(1-) [cytosol] + 0.209121 GTP(4-) [cytosol] + 70.0288 water [cytosol] + 0.000223 ferroheme o(2-) [cytosol] + 0.092056 L-histidine zwitterion [cytosol] + 0.282306 L-isoleucine zwitterion [cytosol] + 0.18569 potassium(1+) [cytosol] + 0.437778 L-leucine zwitterion [cytosol] + 3e-06 Lipoate (protein bound) [cytosol] + 0.333448 L-lysinium(1+) [cytosol] + 3.1e-05 malonyl-CoA(5-) [cytosol] + 0.149336 L-methionine [cytosol] + 0.008253 magnesium(2+) [cytosol] + 0.000223 (6R)-5,10-methylenetetrahydrofolate(2-) [cytosol] + 0.000658 manganese(2+) [cytosol] + 7e-06 molybdate [cytosol] + 7e-06 Molybdopterin cytosine dinucleotide [cytosol] + 7e-06 Molybdopterin guanine dinucleotide [cytosol] + 0.000223 menaquinol-8 [cytosol] + 0.001345 Two linked disacharide tripeptide murein units (uncrosslinked, middle of chain) [periplasm] + 0.000605 Two disacharide linked murein units, tripeptide crosslinked tetrapeptide (A2pm->D-ala) (middle of chain) [periplasm] + 0.005381 Two linked disacharide tetrapeptide murein units (uncrosslinked, middle of chain) [periplasm] + 0.005448 Two disacharide linked murein units, tetrapeptide corsslinked tetrapeptide (A2pm->D-ala) (middle of chain) [periplasm] + 0.000673 Three disacharide linked murein units (tetrapeptide crosslinked tetrapeptide (A2pm->D-ala) & tetrapeptide corsslinked tetrapeptide (A2pm->D-ala)) (middle of chain) [periplasm] + 0.001787 NAD(1-) [cytosol] + 4.5e-05 NADH(2-) [cytosol] + 0.000112 NADP(3-) [cytosol] + 0.000335 NADPH(4-) [cytosol] + 0.012379 ammonium [cytosol] + 0.000307 nickel(2+) [cytosol] + 0.044164 1,2-dihexadecanoyl-sn-glycero-3-phosphoethanolamine zwitterion [periplasm] + 0.03435 Phosphatidylethanolamine (dihexadec-9enoyl, n-C16:1) [periplasm] + 0.017704 Phosphatidylethanolamine (dioctadec-11-enoyl, n-C18:1) [periplasm] + 0.010599 Phosphatidylglycerol (dihexadecanoyl, n-C16:0) [periplasm] + 0.008244 Phosphatidylglycerol (dihexadec-9-enoyl, n-C16:1) [periplasm] + 0.004249 Phosphatidylglycerol (dioctadec-11-enoyl, n-C18:1) [periplasm] + 0.180021 L-phenylalanine zwitterion [cytosol] + 0.000223 ferroheme b(2-) [cytosol] + 0.214798 L-proline [cytosol] + 0.03327 1,4-butanediammonium [cytosol] + 0.000223 pyridoxal 5'-phosphate(2-) [cytosol] + 0.000223 ubiquinol-8 [cytosol] + 0.000223 riboflavin [cytosol] + 0.209684 L-serine [cytosol] + 0.000223 siroheme(8-) [cytosol] + 0.004126 sulfate [cytosol] + 0.006744 spermidine(3+) [cytosol] + 9.8e-05 succinyl-CoA(5-) [cytosol] + 0.000223 (6S)-5,6,7,8-tetrahydrofolate(2-) [cytosol] + 0.000223 thiamine(1+) diphosphate(3-) [cytosol] + 0.246506 L-threonine zwitterion [cytosol] + 0.055234 L-tryptophan zwitterion [cytosol] + 0.133993 L-tyrosine [cytosol] + 5.5e-05 ditrans,polycis-undecaprenyl diphosphate(3-) [cytosol] + 0.140101 UTP(4-) [cytosol] + 0.411184 L-valine zwitterion [cytosol] + 0.000324 zinc(2+) [cytosol] => 75.3772 ADP(3-) [cytosol] + 75.3772 hydron [cytosol] + 75.3732 hydrogenphosphate [cytosol] + 0.749831 diphosphate(3-) [cytosol]